Path2Models BMID000000142762: Pentose and glucuronate interconversions
Organism: Neisseria meningitidis serogroup C (strain 8013)
2 reactions and 2 genes.
The model assigns no subsystems; reactions are grouped by the KEGG pathway of their KEGG reaction, so a group may be only a fragment of its pathway. Arrows are two-way because the pipeline did not curate directions.

- D-xylulose 5-phosphate(2-) <-> D-ribulose 5-phosphate(2-) in the intracellular. D-Ribulose-5-phosphate 3-epimerase (EC 5.1.3.1), encoded by NMV_1185.
- H(+) + diphosphate(3-) + UDP-D-glucose(2-) <-> H(+) + UTP (3-) + alpha-D-glucose 1-phosphate(2-) in the intracellular. UTP:alpha-D-glucose-1-phosphate uridylyltransferase (EC 2.7.7.9), encoded by NMV_1771.